# Microbial metabolism in diverse environments - Stenotrophomonas sp. SBJS02 (part 2 of 2)
KEGG pathway stej01120
Organism: Stenotrophomonas sp. SBJS02 (Prokaryotes > Bacteria > other Gammaproteobacteria > Stenotrophomonas)
Derived from the reference map by orthology, which does not show that the pathway is active here.

## Further reactions
Succinate semialdehyde <=> Succinate. Succinate semialdehyde + NADP+ + H2O <=> Succinate + NADPH + H+ (R00714, EC 1.2.1.16, 1.2.1.79). Catalysed by succinate-semialdehyde dehydrogenase / glutarate-semialdehyde dehydrogenase: FQS62_007645; succinate-semialdehyde dehydrogenase: FQS62_010280.
L-Glutamate <=> L-Glutamine. 2 L-Glutamate + NADP+ <=> L-Glutamine + 2-Oxoglutarate + NADPH + H+ (R00114, EC 1.4.1.13). Catalysed by glutamate synthase (NADPH) large chain: gltB; glutamate synthase (NADPH) small chain: FQS62_000510.
L-Glutamate <=> 2-Oxoglutarate. L-Glutamate + NAD+ + H2O <=> 2-Oxoglutarate + Ammonia + NADH + H+ (R00243, EC 1.4.1.2). Catalysed by glutamate dehydrogenase: FQS62_014630.
2-Oxoglutarate <=> Succinyl-CoA. 2-Oxoglutarate + CoA + NAD+ <=> Succinyl-CoA + CO2 + NADH + H+ (R08549, EC 1.2.1.105). Catalysed by 2-oxoglutarate dehydrogenase E1 component: FQS62_014760; dihydrolipoyl dehydrogenase: lpdA; 2-oxoglutarate dehydrogenase E2 component (dihydrolipoamide succinyltransferase): sucB (FQS62_014765).
4-Aminobutanoate <=> Succinate semialdehyde. 4-Aminobutanoate + 2-Oxoglutarate <=> Succinate semialdehyde + L-Glutamate (R01648, EC 2.6.1.19). Catalysed by 4-aminobutyrate aminotransferase / (S)-3-amino-2-methylpropionate transaminase / 5-aminovalerate transaminase: FQS62_006810.
L-Glutamate <=> L-Glutamyl-tRNA(Glu). tRNA(Glu) + L-Glutamate + ATP <=> L-Glutamyl-tRNA(Glu) + Diphosphate + AMP (R05578, EC 6.1.1.17). Catalysed by glutamyl-tRNA synthetase: gltX (FQS62_006940).
L-Glutamyl-tRNA(Glu) <=> (S)-4-Amino-5-oxopentanoate. L-Glutamyl-tRNA(Glu) + NADPH + H+ <=> (S)-4-Amino-5-oxopentanoate + tRNA(Glu) + NADP+ (R04109, EC 1.2.1.70). Catalysed by glutamyl-tRNA reductase: hemA (FQS62_003890).
(S)-4-Amino-5-oxopentanoate <=> 5-Aminolevulinate. 5-Aminolevulinate <=> (S)-4-Amino-5-oxopentanoate (R02272, EC 5.4.3.8). Catalysed by glutamate-1-semialdehyde 2,1-aminomutase: hemL (FQS62_018195).
5-Aminolevulinate <=> Porphobilinogen. 2 5-Aminolevulinate <=> Porphobilinogen + 2 H2O (R00036, EC 4.2.1.24). Catalysed by porphobilinogen synthase: hemB (FQS62_021100).
Porphobilinogen <=> Hydroxymethylbilane. 4 Porphobilinogen + H2O <=> Hydroxymethylbilane + 4 Ammonia (R00084, EC 2.5.1.61). Catalysed by hydroxymethylbilane synthase: hemC (FQS62_019470).
Hydroxymethylbilane <=> Uroporphyrinogen III. Hydroxymethylbilane <=> Uroporphyrinogen III + H2O (R03165, EC 4.2.1.75). Catalysed by uroporphyrinogen-III synthase: FQS62_000780.
Uroporphyrinogen III <=> Precorrin 2. 2 S-Adenosyl-L-methionine + Uroporphyrinogen III <=> 2 S-Adenosyl-L-homocysteine + Precorrin 2 (R03194, EC 2.1.1.107). Catalysed by uroporphyrin-III C-methyltransferase: FQS62_000775.
Isocitrate <=> Glyoxylate. Isocitrate <=> Succinate + Glyoxylate (R00479, EC 4.1.3.1). Catalysed by isocitrate/methylisocitrate lyase: aceA.
Isocitrate <=> 2-Oxoglutarate. Isocitrate + NAD+ <=> 2-Oxoglutarate + CO2 + NADH + H+ (R00709, EC 1.1.1.41). Catalysed by isocitrate dehydrogenase (NAD+): FQS62_004405.
3-Phospho-D-glycerate <=> 3-Phosphonooxypyruvate. 3-Phospho-D-glycerate + NAD+ <=> 3-Phosphonooxypyruvate + NADH + H+ (R01513, EC 1.1.1.95). Catalysed by D-3-phosphoglycerate dehydrogenase / 2-oxoglutarate reductase: serA (FQS62_010105).
D-Fructose 6-phosphate <=> D-Fructose 1,6-bisphosphate. Diphosphate + D-Fructose 6-phosphate <=> Orthophosphate + D-Fructose 1,6-bisphosphate (R00764, EC 2.7.1.90). Catalysed by ATP-dependent phosphofructokinase / diphosphate-dependent phosphofructokinase: FQS62_018275.
D-Ribose 5-phosphate <=> 5-Phospho-alpha-D-ribose 1-diphosphate. ATP + D-Ribose 5-phosphate <=> AMP + 5-Phospho-alpha-D-ribose 1-diphosphate (R01049, EC 2.7.6.1). Catalysed by ribose-phosphate pyrophosphokinase: FQS62_003915.
Hydrogen sulfide + O-Acetyl-L-serine <=> Acetate + L-Cysteine. O-Acetyl-L-serine + Hydrogen sulfide <=> L-Cysteine + Acetate (R00897, EC 2.5.1.47). Catalysed by cysteine synthase: cysK (FQS62_017795).
L-Serine <=> 5,10-Methylenetetrahydromethanopterin. L-Serine + 5,6,7,8-Tetrahydromethanopterin <=> 5,10-Methylenetetrahydromethanopterin + Glycine + H2O (R09099, EC 2.1.2.1). Catalysed by glycine hydroxymethyltransferase: FQS62_003125.
2-Phospho-D-glycerate <=> 3-Phospho-D-glycerate (R01518, EC 5.4.2.11). Catalysed by 2,3-bisphosphoglycerate-dependent phosphoglycerate mutase: gpmA (FQS62_006885).
alpha-D-Glucose 6-phosphate <=> beta-D-Fructose 6-phosphate (R02740, EC 5.3.1.9). Catalysed by glucose-6-phosphate isomerase: pgi.
Homogentisate <=> 4-Maleylacetoacetate. Homogentisate + Oxygen <=> 4-Maleylacetoacetate (R02519, EC 1.13.11.5). Catalysed by homogentisate 1,2-dioxygenase: hmgA (FQS62_020435).
4-Maleylacetoacetate <=> 4-Fumarylacetoacetate (R03181, EC 5.2.1.2). Catalysed by maleylacetoacetate isomerase: maiA (FQS62_002635).
3-Fumarylpyruvate <=> Fumarate + Pyruvate. 3-Fumarylpyruvate + H2O <=> Fumarate + Pyruvate (R01085, EC 3.7.1.20). Catalysed by fumarylpyruvate hydrolase: FQS62_017740.
Formate <=> CO2. Formate + NAD+ <=> H+ + CO2 + NADH (R00519, EC 1.17.1.9). Catalysed by formate dehydrogenase major subunit: fdnG (FQS62_018045); formate dehydrogenase iron-sulfur subunit: fdxH (FQS62_018050); formate dehydrogenase subunit gamma: FQS62_018055.
Formaldehyde <=> S-(Hydroxymethyl)glutathione. Glutathione + Formaldehyde <=> S-(Hydroxymethyl)glutathione (R06982, EC 4.4.1.22). Catalysed by S-(hydroxymethyl)glutathione synthase: gfa (FQS62_011315).
S-(Hydroxymethyl)glutathione <=> S-Formylglutathione. S-(Hydroxymethyl)glutathione + NAD+ <=> S-Formylglutathione + NADH + H+ (R06983, EC 1.1.1.284). Catalysed by S-(hydroxymethyl)glutathione dehydrogenase / alcohol dehydrogenase: FQS62_011310, FQS62_018710.
S-Formylglutathione <=> Formate. S-Formylglutathione + H2O <=> Formate + Glutathione (R00527, EC 3.1.2.12). Catalysed by S-formylglutathione hydrolase: fghA (FQS62_011265), fghA (FQS62_018700).
D-Gluconic acid <=> 2-Keto-D-gluconic acid. D-Gluconic acid + NADP+ <=> 2-Keto-D-gluconic acid + NADPH + H+ (R01739, EC 1.1.1.215). Catalysed by glyoxylate/hydroxypyruvate/2-ketogluconate reductase: FQS62_015930.
D-Gluconic acid <=> 2-Keto-D-gluconic acid. D-Gluconic acid + FAD <=> 2-Keto-D-gluconic acid + FADH2 (R01741, EC 1.1.99.3). Catalysed by gluconate 2-dehydrogenase (acceptor) , cytochrome c subunit: FQS62_008460.
L-Aspartate 4-semialdehyde <=> (2S,4S)-4-Hydroxy-2,3,4,5-tetrahydrodipicolinate. L-Aspartate 4-semialdehyde + Pyruvate <=> (2S,4S)-4-Hydroxy-2,3,4,5-tetrahydrodipicolinate + H2O (R10147, EC 4.3.3.7). Catalysed by 4-hydroxy-tetrahydrodipicolinate synthase: dapA (FQS62_008535).
3-Hydroxypimeloyl-CoA <=> 3-Oxopimeloyl-CoA. 3-Hydroxypimeloyl-CoA + NAD+ <=> 3-Oxopimeloyl-CoA + NADH + H+ (R05305, EC 1.1.1.35). Catalysed by 3-hydroxyacyl-CoA dehydrogenase / enoyl-CoA hydratase / 3-hydroxybutyryl-CoA epimerase: FQS62_016560; 3-hydroxyacyl-CoA dehydrogenase: FQS62_009355.
3-Oxopimeloyl-CoA <=> Glutaryl-CoA. 3-Oxopimeloyl-CoA + CoA <=> Glutaryl-CoA + Acetyl-CoA (R05586, EC 2.3.1.16). Catalysed by acetyl-CoA acyltransferase: FQS62_009350.
Xanthine <=> Urate. Xanthine + NAD+ + H2O <=> Urate + NADH + H+ (R02103, EC 1.17.1.4). Catalysed by xanthine dehydrogenase YagR molybdenum-binding subunit: FQS62_011855; xanthine dehydrogenase YagS FAD-binding subunit: FQS62_011860; xanthine dehydrogenase YagT iron-sulfur-binding subunit: paoA (FQS62_011865).
Ammonia <=> L-Glutamine. ATP + L-Glutamate + Ammonia <=> ADP + Orthophosphate + L-Glutamine (R00253, EC 6.3.1.2). Catalysed by glutamine synthetase: glnA (FQS62_000705), FQS62_007615.
Acrylic acid <=> Acrylamide. Acrylic acid + Ammonia <=> Acrylamide + H2O (R05551, EC 3.5.1.4). Catalysed by amidase: FQS62_004190.
3'-Phosphoadenylyl sulfate <=> Adenylyl sulfate. 3'-Phosphoadenylyl sulfate + H2O <=> Adenylyl sulfate + Orthophosphate (R00508, EC 3.1.3.7). Catalysed by 3'(2'), 5'-bisphosphate nucleotidase: cysQ (FQS62_017040).
O-Succinyl-L-homoserine + Hydrogen sulfide <=> L-Homocysteine + Succinate (R01288, EC 2.5.1.48). Catalysed by cystathionine gamma-synthase: FQS62_016890.
Thiosulfate <=> Sulfite. Thiosulfate + Cyanide ion <=> Sulfite + Thiocyanate (R01931, EC 2.8.1.1). Catalysed by thiosulfate/3-mercaptopyruvate sulfurtransferase: FQS62_007515.
D-Glucose 1-phosphate <=> UDP-glucose. UTP + D-Glucose 1-phosphate <=> Diphosphate + UDP-glucose (R00289, EC 2.7.7.9). Catalysed by UTP--glucose-1-phosphate uridylyltransferase: galU (FQS62_009345).
(R)-Lactate <=> Pyruvate. (R)-Lactate + NAD+ <=> Pyruvate + NADH + H+ (R00704, EC 1.1.1.28). Catalysed by D-lactate dehydrogenase (quinone): dld (FQS62_013660); D-lactate dehydrogenase: FQS62_006065.
Ethanol <=> Acetaldehyde. Ethanol + NAD+ <=> Acetaldehyde + NADH + H+ (R00754, EC 1.1.1.1). Catalysed by S-(hydroxymethyl)glutathione dehydrogenase / alcohol dehydrogenase: FQS62_011310, FQS62_018710; alcohol dehydrogenase, propanol-preferring: adhP (FQS62_000345).
D-Fructose 1-phosphate <=> Glycerone phosphate. D-Fructose 1-phosphate <=> Glycerone phosphate + D-Glyceraldehyde (R02568, EC 4.1.2.13). Catalysed by fructose-bisphosphate aldolase, class I: FQS62_017810.
D-Glucose 1-phosphate <=> alpha-D-Glucose. D-Glucose 1-phosphate + H2O <=> alpha-D-Glucose + Orthophosphate (R00947, EC 3.1.3.10). Catalysed by glucose-1-phosphatase: agp (FQS62_007075); glucose-1-phosphatase: FQS62_018205.
beta-D-Glucose <=> beta-D-Glucose 6-phosphate. ATP + beta-D-Glucose <=> ADP + beta-D-Glucose 6-phosphate (R01600, EC 2.7.1.2). Catalysed by glucokinase: glk (FQS62_008645), FQS62_009995, FQS62_018925.
alpha-D-Glucose <=> alpha-D-Glucose 6-phosphate. ATP + alpha-D-Glucose <=> ADP + alpha-D-Glucose 6-phosphate (R01786, EC 2.7.1.2). Catalysed by glucokinase: glk, FQS62_009995, FQS62_018925.
D-Glucose 1-phosphate <=> alpha-D-Glucose 6-phosphate (R00959, EC 5.4.2.2). Catalysed by phosphomannomutase / phosphoglucomutase: FQS62_001615, FQS62_002840.
Butanoyl-CoA <=> Crotonoyl-CoA. Butanoyl-CoA + NAD+ <=> Crotonoyl-CoA + NADH + H+ (R01171, EC 1.3.1.44). Catalysed by enoyl-[acyl-carrier protein] reductase / trans-2-enoyl-CoA reductase (NAD+): FQS62_009180.
Pyridoxamine <=> Pyridoxal. Pyridoxamine + H2O + Oxygen <=> Pyridoxal + Ammonia + Hydrogen peroxide (R01710, EC 1.4.3.5). Catalysed by pyridoxamine 5'-phosphate oxidase: pdxH (FQS62_016805).
Pyridoxine <=> Pyridoxal. Pyridoxine + Oxygen <=> Pyridoxal + Hydrogen peroxide (R01711, EC 1.4.3.5). Catalysed by pyridoxamine 5'-phosphate oxidase: pdxH.
L-Homoserine <=> O-Phospho-L-homoserine. ATP + L-Homoserine <=> ADP + O-Phospho-L-homoserine (R01771, EC 2.7.1.39). Catalysed by homoserine kinase: FQS62_009915.
O-Phospho-L-homoserine <=> L-Threonine. O-Phospho-L-homoserine + H2O <=> L-Threonine + Orthophosphate (R01466, EC 4.2.3.1). Catalysed by threonine synthase: thrC (FQS62_009920).
L-Homoserine <=> L-Aspartate 4-semialdehyde. L-Homoserine + NAD+ <=> L-Aspartate 4-semialdehyde + NADH + H+ (R01773, EC 1.1.1.3). Catalysed by homoserine dehydrogenase: FQS62_016885; bifunctional aspartokinase / homoserine dehydrogenase 1: thrA.
L-Homoserine <=> L-Aspartate 4-semialdehyde. L-Homoserine + NADP+ <=> L-Aspartate 4-semialdehyde + NADPH + H+ (R01775, EC 1.1.1.3). Catalysed by homoserine dehydrogenase: FQS62_016885; bifunctional aspartokinase / homoserine dehydrogenase 1: thrA.
L-Homoserine <=> O-Succinyl-L-homoserine. Succinyl-CoA + L-Homoserine <=> CoA + O-Succinyl-L-homoserine (R01777, EC 2.3.1.46). Catalysed by homoserine O-acetyltransferase/O-succinyltransferase: FQS62_015160, FQS62_016895.
N-Succinyl-LL-2,6-diaminoheptanedioate <=> LL-2,6-Diaminoheptanedioate. N-Succinyl-LL-2,6-diaminoheptanedioate + H2O <=> Succinate + LL-2,6-Diaminoheptanedioate (R02734, EC 3.5.1.18). Catalysed by succinyl-diaminopimelate desuccinylase: dapE (FQS62_007300).
meso-2,6-Diaminoheptanedioate <=> L-Lysine. meso-2,6-Diaminoheptanedioate <=> L-Lysine + CO2 (R00451, EC 4.1.1.20). Catalysed by bifunctional diaminopimelate decarboxylase / aspartate kinase: FQS62_005460.
D-Fructose <=> D-Fructose 1-phosphate. Protein N(pi)-phospho-L-histidine + D-Fructose <=> Protein histidine + D-Fructose 1-phosphate (R03232, EC 2.7.1.202). Catalysed by fructose PTS system EIIBC or EIIC component: FQS62_012065.
3-Hydroxy-3-(4-methylpent-3-en-1-yl)glutaryl-CoA <=> 7-Methyl-3-oxo-6-octenoyl-CoA. 3-Hydroxy-3-(4-methylpent-3-en-1-yl)glutaryl-CoA <=> 7-Methyl-3-oxo-6-octenoyl-CoA + Acetate (R08090, EC 4.1.3.4). Catalysed by hydroxymethylglutaryl-CoA lyase: FQS62_010165.
7-Methyl-3-oxo-6-octenoyl-CoA <=> 5-Methylhex-4-enoyl-CoA + Acetyl-CoA. 7-Methyl-3-oxo-6-octenoyl-CoA + CoA <=> 5-Methylhex-4-enoyl-CoA + Acetyl-CoA (R08091, EC 2.3.1.16). Catalysed by acetyl-CoA acyltransferase: FQS62_009350.
(2E)-5-Methylhexa-2,4-dienoyl-CoA <=> 3-Hydroxy-5-methylhex-4-enoyl-CoA. (2E)-5-Methylhexa-2,4-dienoyl-CoA + H2O <=> 3-Hydroxy-5-methylhex-4-enoyl-CoA (R08093, EC 4.2.1.17). Catalysed by 3-hydroxyacyl-CoA dehydrogenase / enoyl-CoA hydratase / 3-hydroxybutyryl-CoA epimerase: FQS62_016560.
3-Hydroxy-5-methylhex-4-enoyl-CoA <=> 5-Methyl-3-oxo-4-hexenoyl-CoA. 3-Hydroxy-5-methylhex-4-enoyl-CoA + NAD+ <=> 5-Methyl-3-oxo-4-hexenoyl-CoA + NADH + H+ (R08094, EC 1.1.1.35). Catalysed by 3-hydroxyacyl-CoA dehydrogenase / enoyl-CoA hydratase / 3-hydroxybutyryl-CoA epimerase: FQS62_016560.
5-Methyl-3-oxo-4-hexenoyl-CoA <=> 3-Methylcrotonyl-CoA. 5-Methyl-3-oxo-4-hexenoyl-CoA + CoA <=> 3-Methylcrotonyl-CoA + Acetyl-CoA (R08095, EC 2.3.1.16). Catalysed by acetyl-CoA acyltransferase: FQS62_009350.
O-Phospho-L-serine <=> 3-Phosphonooxypyruvate. O-Phospho-L-serine + 2-Oxoglutarate <=> 3-Phosphonooxypyruvate + L-Glutamate (R04173, EC 2.6.1.52). Catalysed by phosphoserine aminotransferase: serC (FQS62_014335).
2,3,4,5-Tetrahydrodipicolinate <=> (2S,4S)-4-Hydroxy-2,3,4,5-tetrahydrodipicolinate. 2,3,4,5-Tetrahydrodipicolinate + NAD+ + H2O <=> (2S,4S)-4-Hydroxy-2,3,4,5-tetrahydrodipicolinate + NADH + H+ (R04198, EC 1.17.1.8). Catalysed by 4-hydroxy-tetrahydrodipicolinate reductase: dapB (FQS62_010215).
2,3,4,5-Tetrahydrodipicolinate <=> (2S,4S)-4-Hydroxy-2,3,4,5-tetrahydrodipicolinate. 2,3,4,5-Tetrahydrodipicolinate + NADP+ + H2O <=> (2S,4S)-4-Hydroxy-2,3,4,5-tetrahydrodipicolinate + NADPH + H+ (R04199, EC 1.17.1.8). Catalysed by 4-hydroxy-tetrahydrodipicolinate reductase: dapB.
2,3,4,5-Tetrahydrodipicolinate <=> N-Succinyl-2-L-amino-6-oxoheptanedioate. Succinyl-CoA + 2,3,4,5-Tetrahydrodipicolinate + H2O <=> CoA + N-Succinyl-2-L-amino-6-oxoheptanedioate (R04365, EC 2.3.1.117). Catalysed by 2,3,4,5-tetrahydropyridine-2,6-dicarboxylate N-succinyltransferase: dapD (FQS62_007285).
N-Succinyl-LL-2,6-diaminoheptanedioate <=> N-Succinyl-2-L-amino-6-oxoheptanedioate. N-Succinyl-LL-2,6-diaminoheptanedioate + 2-Oxoglutarate <=> N-Succinyl-2-L-amino-6-oxoheptanedioate + L-Glutamate (R04475, EC 2.6.1.17). Catalysed by acetylornithine/N-succinyldiaminopimelate aminotransferase: FQS62_018210.
trans-3-Chloro-2-propene-1-ol <=> trans-3-Chloroallyl aldehyde. trans-3-Chloro-2-propene-1-ol + NAD+ <=> trans-3-Chloroallyl aldehyde + NADH + H+ (R05233, EC 1.1.1.1). Catalysed by S-(hydroxymethyl)glutathione dehydrogenase / alcohol dehydrogenase: FQS62_011310, FQS62_018710; alcohol dehydrogenase, propanol-preferring: adhP.
cis-3-Chloro-2-propene-1-ol <=> cis-3-Chloroallyl aldehyde. cis-3-Chloro-2-propene-1-ol + NAD+ <=> cis-3-Chloroallyl aldehyde + NADH + H+ (R05234, EC 1.1.1.1). Catalysed by S-(hydroxymethyl)glutathione dehydrogenase / alcohol dehydrogenase: FQS62_011310, FQS62_018710; alcohol dehydrogenase, propanol-preferring: adhP.
Benzoylacetyl-CoA <=> Benzoyl-CoA. Benzoylacetyl-CoA + CoA <=> Benzoyl-CoA + Acetyl-CoA (R05506, EC 2.3.1.16). Catalysed by acetyl-CoA acyltransferase: FQS62_009350.
Phenylpropanoate <=> cis-3-(Carboxy-ethyl)-3,5-cyclo-hexadiene-1,2-diol. Phenylpropanoate + Oxygen + NADH + H+ <=> cis-3-(Carboxy-ethyl)-3,5-cyclo-hexadiene-1,2-diol + NAD+ (R06782, EC 1.14.12.19). Catalysed by 3-phenylpropionate/trans-cinnamate dioxygenase ferredoxin component: FQS62_005365.
1-Hydroxymethylnaphthalene <=> 1-Naphthaldehyde. 1-Hydroxymethylnaphthalene + NAD+ <=> 1-Naphthaldehyde + NADH + H+ (R06917, EC 1.1.1.1). Catalysed by S-(hydroxymethyl)glutathione dehydrogenase / alcohol dehydrogenase: FQS62_011310, FQS62_018710; alcohol dehydrogenase, propanol-preferring: adhP.
(2-Naphthyl)methanol <=> 2-Naphthaldehyde. (2-Naphthyl)methanol + NAD+ <=> 2-Naphthaldehyde + NADH + H+ (R06927, EC 1.1.1.1). Catalysed by S-(hydroxymethyl)glutathione dehydrogenase / alcohol dehydrogenase: FQS62_011310, FQS62_018710; alcohol dehydrogenase, propanol-preferring: adhP.
2-Phenylacetamide <=> Phenylacetic acid. 2-Phenylacetamide + H2O <=> Phenylacetic acid + Ammonia (R02540, EC 3.5.1.4). Catalysed by amidase: FQS62_004190.
Benzamide <=> Benzoate. Benzamide + H2O <=> Benzoate + Ammonia (R05590, EC 3.5.1.4). Catalysed by amidase: FQS62_004190.
Trinitrotoluene <=> 4-Hydroxylamino-2,6-dinitrotoluene. Trinitrotoluene + 2 NADPH + 2 H+ <=> 4-Hydroxylamino-2,6-dinitrotoluene + 2 NADP+ + H2O (R08014, EC 1.-.-.-). Catalysed by N-ethylmaleimide reductase: FQS62_014030, FQS62_018725.
Trinitrotoluene <=> 4-Hydroxylamino-2,6-dinitrotoluene. Trinitrotoluene + 2 NADH + 2 H+ <=> 4-Hydroxylamino-2,6-dinitrotoluene + 2 NAD+ + H2O (R08017, EC 1.-.-.-). Catalysed by N-ethylmaleimide reductase: FQS62_014030, FQS62_018725.
Trinitrotoluene <=> 2-Hydroxylamino-4,6-dinitrotoluene. Trinitrotoluene + 2 NADH + 2 H+ <=> 2-Hydroxylamino-4,6-dinitrotoluene + 2 NAD+ + H2O (R08042, EC 1.-.-.-). Catalysed by N-ethylmaleimide reductase: FQS62_014030, FQS62_018725.
Links (R)-(+)-Citronellal and Citronellate. (R)-(+)-Citronellal + NAD+ + H2O <=> Citronellate + NADH + H+ (R08087, EC 1.2.1.-). Catalysed by citronellol/citronellal dehydrogenase: FQS62_018230.
Links (S)-(-)-Citronellal and Citronellate. (S)-(-)-Citronellal + NAD+ + H2O <=> Citronellate + NADH + H+ (R08096, EC 1.2.1.-). Catalysed by citronellol/citronellal dehydrogenase: FQS62_018230.
L-Fucose <=> L-Fucono-1,5-lactone. L-Fucose + NAD+ <=> L-Fucono-1,5-lactone + NADH + H+ (R08926, EC 1.1.1.122). Catalysed by D-threo-aldose 1-dehydrogenase: FQS62_008060.
(R)-Lactate <=> Methylglyoxal. (R)-Lactate <=> Methylglyoxal + H2O (R09796, EC 4.2.1.130). Catalysed by D-lactate dehydratase / protein deglycase: hchA (FQS62_008885).
Links beta-Citronellol and (R)-(+)-Citronellal. beta-Citronellol + NAD+ <=> (R)-(+)-Citronellal + NADH + H+ (R10125, EC 1.1.1.-). Catalysed by citronellol/citronellal dehydrogenase: FQS62_018230.
Links (-)-Citronellol and (S)-(-)-Citronellal. (-)-Citronellol + NAD+ <=> (S)-(-)-Citronellal + NADH + H+ (R10126, EC 1.1.1.-). Catalysed by citronellol/citronellal dehydrogenase: FQS62_018230.
Methanesulfonic acid <=> Sulfite. Methanesulfonic acid + Reduced FMN + Oxygen <=> FMN + Sulfite + H2O + Formaldehyde (R10206, EC 1.14.14.34, 1.14.14.5). Catalysed by FMN reductase: msuE (FQS62_009580), msuE (FQS62_012185).
3,24-Dioxocholest-4-en-26-oyl-CoA <=> 3-Oxochol-4-en-24-oyl-CoA. 3,24-Dioxocholest-4-en-26-oyl-CoA + CoA <=> 3-Oxochol-4-en-24-oyl-CoA + Propanoyl-CoA (R13467, EC 2.3.1.16). Catalysed by acetyl-CoA acyltransferase: FQS62_009350.
3,22-Dioxochol-4-en-24-oyl-CoA <=> 3-Oxopregnene-20-carboxyl-CoA. 3,22-Dioxochol-4-en-24-oyl-CoA + CoA <=> 3-Oxopregnene-20-carboxyl-CoA + Acetyl-CoA (R13471, EC 2.3.1.16). Catalysed by acetyl-CoA acyltransferase: FQS62_009350.
3-[(3aS,4S,5R,7aS)-5-Hydroxy-7a-methyl-1-oxooctahydro-1H-inden-4-yl]-3-oxopropanoyl-CoA <=> (3aS,4S,5R,7aS)-5-Hydroxy-7a-methyl-1-oxooctahydro-1H-indene-4-carboxyl-CoA + Acetyl-CoA. 3-[(3aS,4S,5R,7aS)-5-Hydroxy-7a-methyl-1-oxooctahydro-1H-inden-4-yl]-3-oxopropanoyl-CoA + CoA <=> (3aS,4S,5R,7aS)-5-Hydroxy-7a-methyl-1-oxooctahydro-1H-indene-4-carboxyl-CoA + Acetyl-CoA (R13479, EC 2.3.1.16). Catalysed by acetyl-CoA acyltransferase: FQS62_009350.
9-Carboxy-6-methyl-3,7-dioxononanoyl-CoA <=> 7-Carboxy-4-methyl-5-oxoheptanoyl-CoA. 9-Carboxy-6-methyl-3,7-dioxononanoyl-CoA + CoA <=> 7-Carboxy-4-methyl-5-oxoheptanoyl-CoA + Acetyl-CoA (R13483, EC 2.3.1.16). Catalysed by acetyl-CoA acyltransferase: FQS62_009350.

## Modules complete in this genome
Pentose phosphate pathway (Pentose phosphate cycle) (M00004)
Pentose phosphate pathway, oxidative phase, glucose-6P => ribulose-5P (M00006)
Pentose phosphate pathway, non-oxidative phase, fructose-6P => ribose-5P (M00007)
Entner-Doudoroff pathway, glucose-6P => glyceraldehyde-3P + pyruvate (M00008)
CAM (Crassulacean acid metabolism), dark (M00168)
Methylcitrate cycle (M00982)
